Lipoic acid metabolism in Yersinia pestis (strain D182038)
Subsystem of Path2Models BMID000000141263, a genome-scale metabolic model of Yersinia pestis (strain D182038). It holds 6 reactions and 3 genes.
The model assigns no subsystems; reactions are grouped by the KEGG pathway of their KEGG reaction, so a group may be only a fragment of its pathway. Arrows are two-way because the pipeline did not curate directions.

1. R07771 (MNXR60509_i), EC 2.7.7.63
   AMP + a [lipoyl-carrier protein] N6-lipoyl-L-lysine <-> lipoyl-AMP(1-) + apoprotein  (intracellular)
   Genes: YPD8_1507

2. ATP:lipoate adenylyltransferase (MNXR8719_i), EC 2.7.7.63
   H(+) + lipoate + ATP <-> diphosphate(3-) + lipoyl-AMP(1-)  (intracellular)
   Genes: YPD8_1507

3. lipoyl-[acp]:protein N6-lipoyltransferase (MNXR60508_i), EC 2.3.1.181
   holo-[acyl-carrier protein] + a [lipoyl-carrier protein] N6-lipoyl-L-lysine <-> Lipoyl-[acp] + apoprotein  (intracellular)
   Genes: YPD8_2272

4. octanoyl-[acp]:sulfur sulfurtransferase (MNXR60507_i), EC 2.8.1.8
   2 5'-deoxyadenosine + 2 L-methionine zwitterion + Lipoyl-[acp] <-> 2 S-adenosyl-L-methionine + 2 a sulfur acceptor + octanoyl-[acyl-carrier protein]  (intracellular)
   Genes: YPD8_2271

5. protein N6-(octanoyl)lysine:sulfur sulfurtransferase (MNXR60506_i), EC 2.8.1.8
   2 5'-deoxyadenosine + 2 L-methionine zwitterion + a [lipoyl-carrier protein] N6-lipoyl-L-lysine <-> 2 S-adenosyl-L-methionine + Protein N6-(octanoyl)lysine + 2 a sulfur acceptor  (intracellular)
   Genes: YPD8_2271

6. octanoyl-[acp]:protein N6-octanoyltransferase (MNXR48828_i), EC 2.3.1.181
   apoprotein + octanoyl-[acyl-carrier protein] <-> Protein N6-(octanoyl)lysine + holo-[acyl-carrier protein]  (intracellular)
   Genes: YPD8_2272

Genes: YPD8_2271, YPD8_2272, YPD8_1507